# Cardiolipin Biosynthesis CL(12:0/a-13:0/i-13:0/23:0) (SMP0266314)

Organism: Mus musculus
Category: Metabolite Pathway / Metabolic

## Description
Cardiolipin (CL) is an important component of the inner mitochondrial membrane where it constitutes about 20% of the total lipid composition. It is essential for the optimal function of numerous enzymes that are involved in mitochondrial energy metabolism (Wikipedia). Cardiolipin biosynthesis occurs mainly in the mitochondria, but there also exists an alternative synthesis route for CDP-diacylglycerol that takes place in the endoplasmic reticulum. This second route may supplement this pathway. All membrane-localized enzymes are coloured dark green in the image. First, dihydroxyacetone phosphate (or glycerone phosphate) from glycolysis is used by the cytosolic enzyme glycerol-3-phosphate dehydrogenase [NAD(+)] to synthesize sn-glycerol 3-phosphate. Second, the mitochondrial outer membrane enzyme glycerol-3-phosphate acyltransferase esterifies an acyl-group to the sn-1 position of sn-glycerol 3-phosphate to form 1-acyl-sn-glycerol 3-phosphate (lysophosphatidic acid or LPA). Third, the enzyme 1-acyl-sn-glycerol-3-phosphate acyltransferase converts LPA into phosphatidic acid (PA or 1,2-diacyl-sn-glycerol 3-phosphate) by esterifying an acyl-group to the sn-2 position of the glycerol backbone. PA is then transferred to the inner mitochondrial membrane to continue cardiolipin synthesis. Fourth, magnesium-dependent phosphatidate cytidylyltransferase catalyzes the conversion of PA into CDP-diacylglycerol. Fifth, CDP-diacylglycerol--glycerol-3-phosphate 3-phosphatidyltransferase synthesizes phosphatidylglycerophosphate (PGP). Sixth, phosphatidylglycerophosphatase and protein-tyrosine phosphatase dephosphorylates PGP to form phosphatidylglycerol (PG). Last, cardiolipin synthase catalyzes the synthesis of cardiolipin by transferring a phosphatidyl group from a second CDP-diacylglycerol to PG. It requires a divalent metal cation cofactor.

## Proteins
Glycerol-3-phosphate dehydrogenase [NAD(+)], cytoplasmic (Gpd1, P13707); Glycerol-3-phosphate dehydrogenase [NAD(+)], cytoplasmic (Gpd1, Q5DTS5); 1-Acyl-sn-glycerol-3-phosphate acyltransferase epsilon (Agpat5, Q9D1E8); 1-acyl-sn-glycerol-3-phosphate acyltransferase epsilon (Agpat5, Q8CGN6); Phosphatidate cytidylyltransferase 2 (Cds2, Q99L43); Phosphatidate cytidylyltransferase 2 (Cds2, Q6NSU1); CDP-diacylglycerol--glycerol-3-phosphate 3-phosphatidyltransferase, mitochondrial (Pgs1, Q8BHF7); CDP-diacylglycerol--glycerol-3-phosphate 3-phosphatidyltransferase, mitochondrial (Pgs1, Q8R4R7); Phosphatidylglycerophosphatase and protein-tyrosine phosphatase 1 (Ptpmt1, Q66GT5); Phosphatidylglycerophosphatase and protein-tyrosine phosphatase 1 (Ptpmt1, Q9D622); Glycerol-3-phosphate acyltransferase; Cardiolipin synthase

## Genes in the diagram
Gpam, Crls1

## Metabolites
Anteisotridecanoyl-CoA; Coenzyme A; Cytidine monophosphate; Cytidine triphosphate; Dihydroxyacetone phosphate; Glycerol 3-phosphate; Hydrogen Ion; Lauroyl-CoA; LysoPA(12:0/0:0); NAD; NADH; PG(16:0/16:0); Phosphate; Pyrophosphate; Water

## Reactions among these elements
1. Dihydroxyacetone phosphate + NADH => Glycerol 3-phosphate + NAD; catalysed by Glycerol-3-phosphate dehydrogenase [NAD(+)], cytoplasmic (Gpd1)
2. Lauroyl-CoA + Glycerol 3-phosphate => Coenzyme A + LysoPA(12:0/0:0); catalysed by Glycerol-3-phosphate acyltransferase (Gpam), glycerol-3-phosphate acyltransferase

## References
PMID 3027100, PMID 3755721, PMID 3015943, PMID 1721057, PMID 16682971, PMID 16141072